# Metabolic pathways - Rufibacter tibetensis (part 5 of 7)
KEGG pathway rti01100
Organism: Rufibacter tibetensis (Prokaryotes > Bacteria > Bacteroidota > Rufibacter)
The steps and any description are KEGG's general ones. This genome's genes are matched to them by orthology.

Further reactions:
- Malonyl-[acp] methyl ester <=> 3-Ketoglutaryl-[acp] methyl ester. Malonyl-[acp] methyl ester + Malonyl-[acyl-carrier protein] <=> 3-Ketoglutaryl-[acp] methyl ester + CO2 + Acyl-carrier protein (R10115, EC 2.3.1.179). Catalysed by 3-oxoacyl-[acyl-carrier-protein] synthase II: DC20_06665, DC20_13030, DC20_21030.
- 3-Ketoglutaryl-[acp] methyl ester <=> 3-Hydroxyglutaryl-[acp] methyl ester. 3-Ketoglutaryl-[acp] methyl ester + NADPH + H+ <=> 3-Hydroxyglutaryl-[acp] methyl ester + NADP+ (R10116, EC 1.1.1.100). Catalysed by 3-oxoacyl-[acyl-carrier protein] reductase: DC20_06910, DC20_13685.
- Glutaryl-[acp] methyl ester <=> 3-Ketopimeloyl-[acp] methyl ester. Glutaryl-[acp] methyl ester + Malonyl-[acyl-carrier protein] <=> 3-Ketopimeloyl-[acp] methyl ester + CO2 + Acyl-carrier protein (R10119, EC 2.3.1.179). Catalysed by 3-oxoacyl-[acyl-carrier-protein] synthase II: DC20_06665, DC20_13030, DC20_21030.
- 3-Ketopimeloyl-[acp] methyl ester <=> 3-Hydroxypimeloyl-[acp] methyl ester. 3-Ketopimeloyl-[acp] methyl ester + NADPH + H+ <=> 3-Hydroxypimeloyl-[acp] methyl ester + NADP+ (R10120, EC 1.1.1.100). Catalysed by 3-oxoacyl-[acyl-carrier protein] reductase: DC20_06910, DC20_13685.
- Uridine <=> alpha-D-Ribose 1-phosphate. Uridine + Orthophosphate <=> Uracil + alpha-D-Ribose 1-phosphate (R01876, EC 2.4.2.3). Catalysed by uridine phosphorylase: DC20_03720.
- 2-Methoxy-6-all-trans-polyprenyl-1,4-benzoquinol <=> 5-Methoxy-2-methyl-3-(all-trans-polyprenyl)benzene-1,4-diol. S-Adenosyl-L-methionine + 2-Methoxy-6-all-trans-polyprenyl-1,4-benzoquinol <=> S-Adenosyl-L-homocysteine + 5-Methoxy-2-methyl-3-(all-trans-polyprenyl)benzene-1,4-diol (R09737, EC 2.1.1.201). Catalysed by demethylmenaquinone methyltransferase / 2-methoxy-6-polyprenyl-1,4-benzoquinol methylase: DC20_03140.
- UDP-glucose <=> UDP-glucuronate. UDP-glucose + H2O + 2 NAD+ <=> UDP-glucuronate + 2 NADH + 2 H+ (R00286, EC 1.1.1.22). Catalysed by UDPglucose 6-dehydrogenase: DC20_13175.
- D-Xylulose <=> D-Xylulose 5-phosphate. ATP + D-Xylulose <=> ADP + D-Xylulose 5-phosphate (R01639, EC 2.7.1.17). Catalysed by xylulokinase: DC20_00445.
- Cob(II)yrinate a,c diamide <=> Adenosyl cobyrinate a,c diamide. 2 ATP + 2 Cob(II)yrinate a,c diamide + [Reduced NADPH---hemoprotein reductase] <=> 2 Triphosphate + 2 Adenosyl cobyrinate a,c diamide + [Oxidized NADPH---hemoprotein reductase] (R12184, EC 2.5.1.17). Catalysed by cob(I)alamin adenosyltransferase: DC20_02895.
- (Z)-But-2-ene-1,2,3-tricarboxylate <=> (2S,3R)-3-Hydroxybutane-1,2,3-tricarboxylate. (2S,3R)-3-Hydroxybutane-1,2,3-tricarboxylate <=> (Z)-But-2-ene-1,2,3-tricarboxylate + H2O (R04425, EC 4.2.1.99). Catalysed by aconitate hydratase A / 2-methylisocitrate dehydratase: DC20_00995.
- Pyruvate <=> L-Alanine. L-Alanine + 2-Oxoglutarate <=> Pyruvate + L-Glutamate (R00258, EC 2.6.1.2). Catalysed by alanine-synthesizing transaminase: DC20_12265.
- Anthraniloyl-CoA <=> 2-Methylquinolin-4-ol. Anthraniloyl-CoA + 2 Malonyl-CoA <=> 2-Methylquinolin-4-ol + 3 CO2 + 3 CoA (R12049, EC 2.3.1.-). Catalysed by acyl carrier protein: DC20_05685, DC20_13025, DC20_14815.
- Indoleglycerol phosphate <=> Indole. Indoleglycerol phosphate <=> Indole + D-Glyceraldehyde 3-phosphate (R02340, EC 4.2.1.20). Catalysed by tryptophan synthase alpha chain: DC20_17415; tryptophan synthase beta chain: DC20_17410.
- Acetate <=> Acetyl-CoA. ATP + Acetate + CoA <=> AMP + Diphosphate + Acetyl-CoA (R00235, EC 6.2.1.1). Catalysed by acetyl-CoA synthetase: DC20_03355.
- L-Gulonate <=> L-Gulono-1,4-lactone. L-Gulono-1,4-lactone + H2O <=> L-Gulonate (R02933, EC 3.1.1.17). Catalysed by gluconolactonase: DC20_11865.
- 5,10-Methylenetetrahydrofolate <=> 5-Methyltetrahydrofolate. 5-Methyltetrahydrofolate + NAD+ <=> 5,10-Methylenetetrahydrofolate + NADH + H+ (R07168, EC 1.5.1.54). Catalysed by methylenetetrahydrofolate reductase (NADH): DC20_04790.
- 2-Oxo-3-hydroxy-4-phosphobutanoate <=> O-Phospho-4-hydroxy-L-threonine. O-Phospho-4-hydroxy-L-threonine + 2-Oxoglutarate <=> 2-Oxo-3-hydroxy-4-phosphobutanoate + L-Glutamate (R05085, EC 2.6.1.52). Catalysed by phosphoserine aminotransferase: DC20_09800.
- 3-Amino-2-oxopropyl phosphate <=> Pyridoxine phosphate. 3-Amino-2-oxopropyl phosphate + 1-Deoxy-D-xylulose 5-phosphate <=> Pyridoxine phosphate + Orthophosphate + 2 H2O (R05838, EC 2.6.99.2). Catalysed by pyridoxine 5-phosphate synthase: DC20_07055.
- Pyridoxine phosphate <=> Pyridoxal phosphate. Pyridoxine phosphate + Oxygen <=> Hydrogen peroxide + Pyridoxal phosphate (R00278, EC 1.4.3.5). Catalysed by pyridoxamine 5'-phosphate oxidase: DC20_18405.
- D-Glyceraldehyde 3-phosphate <=> 3-Phospho-D-glycerate. D-Glyceraldehyde 3-phosphate + NADP+ + H2O <=> 3-Phospho-D-glycerate + NADPH + H+ (R01058, EC 1.2.1.9). Catalysed by glyceraldehyde-3-phosphate dehydrogenase (NADP+): DC20_19840.
- Thiamin monophosphate <=> Thiamine. Thiamin monophosphate + H2O <=> Thiamine + Orthophosphate (R02135, EC 3.1.3.100). Catalysed by ribosome biogenesis GTPase / thiamine phosphate phosphatase: DC20_03190.
- L-Tryptophan <=> Tryptamine. L-Tryptophan <=> Tryptamine + CO2 (R00685, EC 4.1.1.105, 4.1.1.28). Catalysed by aromatic-L-amino-acid/L-tryptophan decarboxylase: DC20_16430.
- 2-trans,6-trans-Farnesal <=> Farnesoic acid. 2-trans,6-trans-Farnesal + NAD+ + H2O <=> Farnesoic acid + NADH + H+ (R08146, EC 1.2.1.3). Catalysed by aldehyde dehydrogenase (NAD+): DC20_10935.
- L-Threonine <=> 2-Oxobutanoate. L-Threonine <=> 2-Oxobutanoate + Ammonia (R00996, EC 4.3.1.19). Catalysed by threonine dehydratase: DC20_15120.
- (Gal)1 (GlcNAc)2 (S)1 <=> (Gal)1 (GlcNAc)1 (S)1. G13074 + H2O <=> G01391 + N-Acetyl-D-glucosamine (R07809, EC 3.2.1.52). Catalysed by hexosaminidase: DC20_04840, DC20_06795.
- (Gal)1 (GlcNAc)2 (S)2 <=> (Gal)1 (GlcNAc)1 (S)1. G13073 + H2O <=> G01391 + N-Acetyl-D-glucosamine 6-sulfate (R07810, EC 3.2.1.52). Catalysed by hexosaminidase: DC20_04840, DC20_06795.
- L-Cystathionine <=> L-Cysteine. L-Cystathionine + H2O <=> L-Cysteine + Ammonia + 2-Oxobutanoate (R01001, EC 4.4.1.1). Catalysed by cystathionine gamma-lyase: DC20_04165.
- 7,8-Dihydroneopterin 3'-triphosphate <=> 6-Pyruvoyltetrahydropterin. 7,8-Dihydroneopterin 3'-triphosphate <=> 6-Pyruvoyltetrahydropterin + Triphosphate (R04286, EC 4.2.3.12). Catalysed by 6-pyruvoyltetrahydropterin/6-carboxytetrahydropterin synthase: DC20_01770, DC20_12120.
- L-Tyrosine <=> Tyramine. L-Tyrosine <=> Tyramine + CO2 (R00736, EC 4.1.1.28). Catalysed by aromatic-L-amino-acid/L-tryptophan decarboxylase: DC20_16430.
- Ammonia <=> L-Glutamine. ATP + L-Glutamate + Ammonia <=> ADP + Orthophosphate + L-Glutamine (R00253, EC 6.3.1.2). Catalysed by glutamine synthetase: DC20_17825.
- N-Acetylornithine <=> L-Ornithine. N-Acetylornithine + H2O <=> Acetate + L-Ornithine (R00669, EC 3.5.1.16). Catalysed by acetylornithine deacetylase: DC20_12470.
- L-Arginine <=> L-Ornithine + Urea. L-Arginine + H2O <=> L-Ornithine + Urea (R00551, EC 3.5.3.1). Catalysed by arginase: DC20_01645.
- L-Ribulose 5-phosphate <=> D-Xylulose 5-phosphate (R05850, EC 5.1.3.4). Catalysed by L-ribulose-5-phosphate 4-epimerase: araD (DC20_10890).
- UDP-glucose <=> Amylose. UDP-glucose + Amylose <=> UDP + Amylose (R00292, EC 2.4.1.11). Catalysed by glycogen synthase: DC20_20720.
- L-Serine <=> Pyruvate. L-Serine <=> Pyruvate + Ammonia (R00220, EC 4.3.1.17, 4.3.1.19). Catalysed by L-serine dehydratase: DC20_09760, DC20_18375; threonine dehydratase: DC20_15120.
- 3-Aminopropanal <=> beta-Alanine. 3-Aminopropanal + NAD+ + H2O <=> beta-Alanine + NADH + H+ (R00904, EC 1.2.1.3). Catalysed by aldehyde dehydrogenase (NAD+): DC20_10935.
- 8-Amino-7-(carboxyamino)nonanoate <=> Dethiobiotin. 8-Amino-7-(carboxyamino)nonanoate + ATP <=> Dethiobiotin + ADP + Orthophosphate (R12934, EC 6.3.3.3). Catalysed by dethiobiotin synthetase: DC20_21020.
- L-Glutamate + L-Cysteine <=> gamma-L-Glutamyl-L-cysteine. ATP + L-Glutamate + L-Cysteine <=> ADP + Orthophosphate + gamma-L-Glutamyl-L-cysteine (R00894, EC 6.3.2.2). Catalysed by glutamate---cysteine ligase / carboxylate-amine ligase: DC20_15560.
- L-Histidine <=> Hercynine. L-Histidine + 3 S-Adenosyl-L-methionine + H+ <=> Hercynine + 3 S-Adenosyl-L-homocysteine (R01169, EC 2.1.1.44). Catalysed by L-histidine Nalpha-methyltransferase: DC20_20060.
- Decaprenol phosphate + UDP-N-acetyl-D-glucosamine <=> GlcNAc-pyrophosphoryldecaprenol. UDP-N-acetyl-D-glucosamine + Decaprenol phosphate <=> UMP + GlcNAc-pyrophosphoryldecaprenol (R12075, EC 2.7.8.35). Catalysed by UDP-GlcNAc:undecaprenyl-phosphate/decaprenyl-phosphate GlcNAc-1-phosphate transferase: DC20_09625.
- 1D-myo-Inositol 3-phosphate <=> myo-Inositol. 1D-myo-Inositol 3-phosphate + H2O <=> myo-Inositol + Orthophosphate (R01187, EC 3.1.3.25). Catalysed by myo-inositol-1(or 4)-monophosphatase: DC20_08775.
- 5-Hydroxy-L-tryptophan <=> Serotonin. 5-Hydroxy-L-tryptophan <=> Serotonin + CO2 (R02701, EC 4.1.1.28). Catalysed by aromatic-L-amino-acid/L-tryptophan decarboxylase: DC20_16430.
- (S)-Malate <=> Pyruvate + CO2. (S)-Malate + NADP+ <=> Pyruvate + CO2 + NADPH + H+ (R00216, EC 1.1.1.40). Catalysed by malate dehydrogenase (oxaloacetate-decarboxylating)(NADP+): DC20_10550.
- 1-Acyl-sn-glycerol 3-phosphate <=> Phosphatidate. Phosphatidate + CoA <=> 1-Acyl-sn-glycerol 3-phosphate + Acyl-CoA (R02241, EC 2.3.1.51). Catalysed by 1-acyl-sn-glycerol-3-phosphate acyltransferase: DC20_02875.
- 2,5-Dioxopentanoate <=> 2-Oxoglutarate. 2,5-Dioxopentanoate + NADP+ + H2O <=> 2-Oxoglutarate + NADPH + H+ (R00264, EC 1.2.1.3). Catalysed by aldehyde dehydrogenase (NAD+): DC20_10935.
- 1,6-Anhydro-N-acetyl-beta-muramate <=> N-Acetylmuramic acid 6-phosphate. ATP + 1,6-Anhydro-N-acetyl-beta-muramate + H2O <=> ADP + N-Acetylmuramic acid 6-phosphate (R12755, EC 2.7.1.170). Catalysed by anhydro-N-acetylmuramic acid kinase: DC20_14665.
- dTDP-4-amino-4,6-dideoxy-D-galactose <=> dTDP-4-acetamido-4,6-dideoxy-alpha-D-galactose. Acetyl-CoA + dTDP-4-amino-4,6-dideoxy-D-galactose <=> CoA + dTDP-4-acetamido-4,6-dideoxy-alpha-D-galactose (R10142, EC 2.3.1.210). Catalysed by dTDP-4-amino-4,6-dideoxy-D-galactose acyltransferase: DC20_13155.
- Phenylpyruvate <=> L-Phenylalanine. L-Phenylalanine + 2-Oxoglutarate <=> Phenylpyruvate + L-Glutamate (R00694, EC 2.6.1.1, 2.6.1.9). Catalysed by aspartate aminotransferase: DC20_13590, DC20_20065; histidinol-phosphate aminotransferase: DC20_18605.
- Succinate semialdehyde <=> Succinate. Succinate semialdehyde + NAD+ + H2O <=> Succinate + NADH + H+ (R00713, EC 1.2.1.16). Catalysed by succinate-semialdehyde dehydrogenase / glutarate-semialdehyde dehydrogenase: DC20_00110.
- Succinate semialdehyde <=> Succinate. Succinate semialdehyde + NADP+ + H2O <=> Succinate + NADPH + H+ (R00714, EC 1.2.1.16, 1.2.1.79). Catalysed by succinate-semialdehyde dehydrogenase / glutarate-semialdehyde dehydrogenase: DC20_00110.
- Pectin <=> Pectate. Pectin + n H2O <=> n Methanol + Pectate (R02362, EC 3.1.1.11). Catalysed by pectinesterase: DC20_05890, DC20_15305, DC20_15315.
- L-Glutamate 5-semialdehyde <=> L-Glutamate. L-Glutamate 5-semialdehyde + NADP+ + H2O <=> L-Glutamate + NADPH + H+ (R13148, EC 1.2.1.88). Catalysed by 1-pyrroline-5-carboxylate dehydrogenase: DC20_05020.
- UDP-alpha-D-galactose <=> UDP-alpha-D-galactofuranose (R00505, EC 5.4.99.9). Catalysed by UDP-galactopyranose mutase: DC20_11810.
- Hexadecanoic acid <=> Palmitoyl-CoA. ATP + Hexadecanoic acid + CoA <=> AMP + Palmitoyl-CoA + Diphosphate (R01280, EC 6.2.1.3). Catalysed by long-chain-fatty-acid---CoA ligase: DC20_10105.
- Ubiquinone + NADH + H+ => Ubiquinol + NAD+. Ubiquinone + NADH + H+ + 4 H+ <=> Ubiquinol + NAD+ + 4 H+ (R11945, EC 7.1.1.2). Catalysed by NADH-quinone oxidoreductase subunit A: DC20_10670; NADH-quinone oxidoreductase subunit B: DC20_10675; NADH-quinone oxidoreductase subunit C: DC20_10680; NADH-quinone oxidoreductase subunit D: DC20_10685; NADH-quinone oxidoreductase subunit E: DC20_10690; NADH-quinone oxidoreductase subunit F: DC20_10695; NADH-quinone oxidoreductase subunit G: DC20_10700; NADH-quinone oxidoreductase subunit H: DC20_10705; NADH-quinone oxidoreductase subunit I: DC20_10710; NADH-quinone oxidoreductase subunit J: DC20_10715; NADH-quinone oxidoreductase subunit K: DC20_10725; NADH-quinone oxidoreductase subunit L: DC20_10730; NADH-quinone oxidoreductase subunit M: DC20_10735; NADH-quinone oxidoreductase subunit N: DC20_10740.
- D-Ribose 5-phosphate <=> 5-Phospho-alpha-D-ribose 1-diphosphate. ATP + D-Ribose 5-phosphate <=> AMP + 5-Phospho-alpha-D-ribose 1-diphosphate (R01049, EC 2.7.6.1). Catalysed by ribose-phosphate pyrophosphokinase: DC20_04370.
- 2-Oxoadipate <=> Glutaryl-CoA. 2-Oxoadipate + CoA + NAD+ <=> Glutaryl-CoA + CO2 + NADH + H+ (R01933, EC 1.2.1.-). Catalysed by dihydrolipoyl dehydrogenase: DC20_10010, DC20_13730; 2-oxoglutarate dehydrogenase E2 component (dihydrolipoamide succinyltransferase): DC20_03690, DC20_10000.
- Malonyl-[acyl-carrier protein] + Hexadecanoyl-[acp] <=> 3-Oxostearoyl-[acp]. Hexadecanoyl-[acp] + Malonyl-[acyl-carrier protein] <=> 3-Oxostearoyl-[acp] + Acyl-carrier protein + CO2 (R07762, EC 2.3.1.179). Catalysed by 3-oxoacyl-[acyl-carrier-protein] synthase II: DC20_06665, DC20_13030, DC20_21030.
- 3-Oxostearoyl-[acp] <=> (3R)-3-Hydroxyoctadecanoyl-[acyl-carrier protein]. 3-Oxostearoyl-[acp] + NADPH + H+ <=> (3R)-3-Hydroxyoctadecanoyl-[acyl-carrier protein] + NADP+ (R07763, EC 1.1.1.100). Catalysed by 3-oxoacyl-[acyl-carrier protein] reductase: DC20_06910, DC20_13685.
- (2E)-Octadecenoyl-[acp] <=> Octadecanoyl-[acyl-carrier protein]. (2E)-Octadecenoyl-[acp] + NADH + H+ <=> Octadecanoyl-[acyl-carrier protein] + NAD+ (R07765, EC 1.3.1.9). Catalysed by enoyl-[acyl-carrier protein] reductase II: DC20_09015.
- Links beta-Carotene and Zeaxanthin. beta-Carotene + 4 Reduced ferredoxin + 2 H+ + 2 Oxygen <=> Zeaxanthin + 4 Oxidized ferredoxin + 2 H2O (R09747, EC 1.14.15.24). Catalysed by beta-carotene 3-hydroxylase: DC20_01410.
- Zeaxanthin <=> Adonixanthin. Zeaxanthin + 2 Reduced acceptor + 2 Oxygen <=> Adonixanthin + 2 Acceptor + 3 H2O (R07571, EC 1.14.99.64). Catalysed by beta-carotene/zeaxanthin 4-ketolase: DC20_01375.
- Adonixanthin <=> Astaxanthin. Adonixanthin + 2 Reduced acceptor + 2 Oxygen <=> Astaxanthin + 2 Acceptor + 3 H2O (R07573, EC 1.14.99.64). Catalysed by beta-carotene/zeaxanthin 4-ketolase: DC20_01375.
- Acyl-carrier protein <=> Pantetheine 4'-phosphate. Acyl-carrier protein + H2O <=> Pantetheine 4'-phosphate + Apo-[acyl-carrier protein] (R01623, EC 3.1.4.14). Catalysed by acyl carrier protein phosphodiesterase: DC20_17890.
- Hexadecanoyl-[acp] <=> Hexadecenoyl-[acyl-carrier protein]. Hexadecanoyl-[acp] + 2 Reduced ferredoxin + Oxygen + 2 H+ <=> Hexadecenoyl-[acyl-carrier protein] + 2 Oxidized ferredoxin + 2 H2O (R08161, EC 1.14.19.2). Catalysed by acyl-[acyl-carrier protein] desaturase: DC20_03225.
- Acetoacetyl-CoA <=> Acetoacetate. Succinyl-CoA + Acetoacetate <=> Succinate + Acetoacetyl-CoA (R00410, EC 2.8.3.5). Catalysed by 3-oxoacid CoA-transferase subunit A: DC20_16800; 3-oxoacid CoA-transferase subunit B: DC20_16795.
- Acetoacetyl-CoA <=> (S)-3-Hydroxybutanoyl-CoA. (S)-3-Hydroxybutanoyl-CoA + NADP+ <=> Acetoacetyl-CoA + NADPH + H+ (R01976, EC 1.1.1.157). Catalysed by 3-hydroxybutyryl-CoA dehydrogenase: DC20_18165, DC20_18920.
- Crotonoyl-CoA <=> Butanoyl-CoA. Butanoyl-CoA + NAD+ <=> Crotonoyl-CoA + NADH + H+ (R01171, EC 1.3.1.44). Catalysed by enoyl-[acyl-carrier protein] reductase / trans-2-enoyl-CoA reductase (NAD+): DC20_12605.
- Propanoyl-CoA <=> 2-Methylacetoacetyl-CoA. Propanoyl-CoA + Acetyl-CoA <=> CoA + 2-Methylacetoacetyl-CoA (R00927, EC 2.3.1.16). Catalysed by acetyl-CoA acyltransferase: DC20_10125.
- Fumarate <=> L-Aspartate. L-Aspartate <=> Fumarate + Ammonia (R00490, EC 4.3.1.1). Catalysed by aspartate ammonia-lyase: aspA (DC20_00275).
- L-Glutamate <=> L-Glutamine. L-Glutamine + H2O <=> L-Glutamate + Ammonia (R00256, EC 3.5.1.2, 6.3.5.5). Catalysed by carbamoyl-phosphate synthase large subunit: DC20_07325; carbamoyl-phosphate synthase small subunit: DC20_11750; phosphoribosylformylglycinamidine synthase subunit PurQ / glutaminase: DC20_10510.
- 2-Oxoglutaramate <=> 2-Oxoglutarate. 2-Oxoglutaramate + H2O <=> 2-Oxoglutarate + Ammonia (R00269, EC 3.5.1.3). Catalysed by omega-amidase: DC20_05535.
- L-Glutamate <=> D-Glutamate (R00260, EC 5.1.1.3). Catalysed by glutamate racemase: DC20_01590.
- 2-Oxoglutarate <=> L-Glutamate. 2 L-Glutamate + NADP+ <=> L-Glutamine + 2-Oxoglutarate + NADPH + H+ (R00114, EC 1.4.1.13). Catalysed by glutamate synthase (NADPH) large chain: DC20_14900; glutamate synthase (NADPH) small chain: gltD.
- L-Glutamate <=> (S)-1-Pyrroline-5-carboxylate. (S)-1-Pyrroline-5-carboxylate + NAD+ + 2 H2O <=> L-Glutamate + NADH + H+ (R00707, EC 1.2.1.88). Catalysed by 1-pyrroline-5-carboxylate dehydrogenase: DC20_05020.
- 2-Oxoglutarate <=> L-Glutamate. L-Glutamate + NAD+ + H2O <=> 2-Oxoglutarate + Ammonia + NADH + H+ (R00243, EC 1.4.1.3). Catalysed by glutamate dehydrogenase (NAD(P)+): DC20_07490, DC20_08395.
- Glyoxylate <=> Glycolate. Glycolate + NADP+ <=> Glyoxylate + NADPH + H+ (R00465, EC 1.1.1.79). Catalysed by glyoxylate/succinic semialdehyde reductase: DC20_02005.
- (4R)-4-Hydroxy-2-oxoglutarate <=> L-erythro-4-Hydroxyglutamate. L-erythro-4-Hydroxyglutamate + 2-Oxoglutarate <=> (4R)-4-Hydroxy-2-oxoglutarate + L-Glutamate (R05052, EC 2.6.1.1). Catalysed by aspartate aminotransferase: DC20_13590, DC20_20065.
- L-erythro-4-Hydroxyglutamate <=> L-1-Pyrroline-3-hydroxy-5-carboxylate. L-1-Pyrroline-3-hydroxy-5-carboxylate + NAD+ + 2 H2O <=> L-erythro-4-Hydroxyglutamate + NADH + H+ (R04444, EC 1.2.1.88). Catalysed by 1-pyrroline-5-carboxylate dehydrogenase: DC20_05020.
- L-erythro-4-Hydroxyglutamate <=> L-1-Pyrroline-3-hydroxy-5-carboxylate. L-1-Pyrroline-3-hydroxy-5-carboxylate + NADP+ + 2 H2O <=> L-erythro-4-Hydroxyglutamate + NADPH + H+ (R04445, EC 1.2.1.88). Catalysed by 1-pyrroline-5-carboxylate dehydrogenase: DC20_05020.
- L-erythro-4-Hydroxyglutamate <=> L-4-Hydroxyglutamate semialdehyde. L-erythro-4-Hydroxyglutamate + NADH + H+ <=> L-4-Hydroxyglutamate semialdehyde + NAD+ + H2O (R05051, EC 1.2.1.88). Catalysed by 1-pyrroline-5-carboxylate dehydrogenase: DC20_05020.
- Hydroxypyruvate <=> 2-Hydroxy-3-oxopropanoate (R01394, EC 5.3.1.22). Catalysed by hydroxypyruvate isomerase: DC20_05320.
- Glycine <=> L-2-Amino-3-oxobutanoic acid. Acetyl-CoA + Glycine <=> CoA + L-2-Amino-3-oxobutanoic acid (R00371, EC 2.3.1.29). Catalysed by glycine C-acetyltransferase: DC20_06095, DC20_18705.
- Glycine <=> L-Threonine. L-Threonine <=> Glycine + Acetaldehyde (R00751, EC 4.1.2.48). Catalysed by threonine aldolase: DC20_14715, DC20_17020.
- alpha-Aminopropiononitrile <=> Alanine. alpha-Aminopropiononitrile + 2 H2O <=> Alanine + Ammonia (R03542, EC 3.5.5.1). Catalysed by nitrilase: DC20_06340.
- gamma-Amino-gamma-cyanobutanoate <=> Glutamate. gamma-Amino-gamma-cyanobutanoate + 2 H2O <=> Glutamate + Ammonia (R01887, EC 3.5.5.1). Catalysed by nitrilase: DC20_06340.
- Acetate <=> Acetyl adenylate. ATP + Acetate <=> Diphosphate + Acetyl adenylate (R00316, EC 6.2.1.1). Catalysed by acetyl-CoA synthetase: DC20_03355.
- Acetyl adenylate <=> Acetyl-CoA. Acetyl adenylate + CoA <=> AMP + Acetyl-CoA (R00236, EC 6.2.1.1). Catalysed by acetyl-CoA synthetase: DC20_03355.
- Acetaldehyde <=> Acetate. Acetaldehyde + NAD+ + H2O <=> Acetate + NADH + H+ (R00710, EC 1.2.1.3). Catalysed by aldehyde dehydrogenase (NAD+): DC20_10935.
- alpha-D-Ribose 1,2-cyclic phosphate 5-phosphate <=> D-Ribose 1,5-bisphosphate. alpha-D-Ribose 1,2-cyclic phosphate 5-phosphate + H2O <=> D-Ribose 1,5-bisphosphate (R10205, EC 3.1.4.55). Catalysed by phosphoribosyl 1,2-cyclic phosphate phosphodiesterase: DC20_00020.
- Pyruvate <=> Acetyl-CoA. Pyruvate + CoA + NAD+ <=> Acetyl-CoA + CO2 + NADH + H+ (R00209, EC 1.2.1.104). Catalysed by pyruvate dehydrogenase E1 component subunit alpha: DC20_08340; pyruvate dehydrogenase E1 component subunit beta: DC20_16710; dihydrolipoyl dehydrogenase: DC20_10010, DC20_13730; pyruvate dehydrogenase E2 component (dihydrolipoyllysine-residue acetyltransferase): DC20_16455.
- Pyruvate <=> L-Cysteine. L-Cysteine + H2O <=> Hydrogen sulfide + Pyruvate + Ammonia (R00782, EC 4.4.1.1, 4.4.1.13). Catalysed by cystathionine gamma-lyase: DC20_04165; cysteine-S-conjugate beta-lyase: DC20_02325.
- L-Cystine <=> Thiocysteine. L-Cystine + H2O <=> Pyruvate + Ammonia + Thiocysteine (R02408, EC 4.4.1.1, 4.4.1.13). Catalysed by cystathionine gamma-lyase: DC20_04165; cysteine-S-conjugate beta-lyase: DC20_02325.
- L-Cysteate <=> 3-Sulfopyruvate. L-Cysteate + 2-Oxoglutarate <=> 3-Sulfopyruvate + L-Glutamate (R02433, EC 2.6.1.1). Catalysed by aspartate aminotransferase: DC20_13590, DC20_20065.
- Pyruvate <=> Mercaptopyruvate. Mercaptopyruvate + Thioredoxin <=> Hydrogen sulfide + Pyruvate + Thioredoxin disulfide (R03105, EC 2.8.1.2). Catalysed by thiosulfate/3-mercaptopyruvate sulfurtransferase: DC20_02165.
- 3-Sulfinylpyruvate <=> 3-Sulfino-L-alanine. 3-Sulfino-L-alanine + 2-Oxoglutarate <=> 3-Sulfinylpyruvate + L-Glutamate (R02619, EC 2.6.1.1). Catalysed by aspartate aminotransferase: DC20_13590, DC20_20065.
- L-Cysteine + [Enzyme]-cysteine <=> [Enzyme]-S-sulfanylcysteine. [Enzyme]-cysteine + L-Cysteine <=> [Enzyme]-S-sulfanylcysteine + L-Alanine (R07460, EC 2.8.1.7). Catalysed by cysteine desulfurase: DC20_06935, DC20_13785.
- Mercaptopyruvate <=> L-Cysteine. L-Cysteine + 2-Oxoglutarate <=> Mercaptopyruvate + Glutamate (R00896, EC 2.6.1.1). Catalysed by aspartate aminotransferase: DC20_13590, DC20_20065.
- Phosphoenolpyruvate <=> Pyruvate. Nucleoside triphosphate + Pyruvate <=> NDP + Phosphoenolpyruvate (R02320, EC 2.7.1.40). Catalysed by pyruvate kinase: DC20_13015, DC20_17365.
- 2-Oxoglutarate <=> Succinyl-CoA. 2-Oxoglutarate + CoA + NAD+ <=> Succinyl-CoA + CO2 + NADH + H+ (R08549, EC 1.2.1.105). Catalysed by 2-oxoglutarate dehydrogenase E1 component: DC20_09995; dihydrolipoyl dehydrogenase: DC20_10010, DC20_13730; 2-oxoglutarate dehydrogenase E2 component (dihydrolipoamide succinyltransferase): DC20_03690, DC20_10000.
- D-Glutamate <=> D-Glutamine. D-Glutamine + H2O <=> D-Glutamate + Ammonia (R01579, EC 3.5.1.2). Catalysed by phosphoribosylformylglycinamidine synthase subunit PurQ / glutaminase: DC20_10510.
- (S)-Methylmalonate semialdehyde <=> Methylmalonate. (S)-Methylmalonate semialdehyde + NAD+ + H2O <=> Methylmalonate + NADH + H+ (R03869, EC 1.2.1.3). Catalysed by aldehyde dehydrogenase (NAD+): DC20_10935.
- Phenylpyruvate <=> 2-Hydroxyphenylacetate. Phenylpyruvate + Oxygen <=> 2-Hydroxyphenylacetate + CO2 (R01372, EC 1.13.11.27). Catalysed by 4-hydroxyphenylpyruvate dioxygenase: DC20_21105.
- 2-Phenylacetamide <=> Phenylacetic acid. 2-Phenylacetamide + H2O <=> Phenylacetic acid + Ammonia (R02540, EC 3.5.1.4). Catalysed by amidase: DC20_00525, DC20_15055.
- L-Phenylalanine <=> Phenethylamine. L-Phenylalanine <=> Phenethylamine + CO2 (R00699, EC 4.1.1.28). Catalysed by aromatic-L-amino-acid/L-tryptophan decarboxylase: DC20_16430.
- L-Phenylalanine <=> L-Tyrosine. Tetrahydrobiopterin + L-Phenylalanine + Oxygen <=> Dihydrobiopterin + L-Tyrosine + H2O (R01795, EC 1.14.16.1). Catalysed by phenylalanine-4-hydroxylase: DC20_17425.
- L-Tyrosine + 3,4-Dihydroxy-L-phenylalanine <=> Dopaquinone. 3,4-Dihydroxy-L-phenylalanine + L-Tyrosine + Oxygen <=> Dopaquinone + 3,4-Dihydroxy-L-phenylalanine + H2O (R02078, EC 1.14.18.1). Catalysed by tyrosinase: DC20_00365.
- Mandelonitrile <=> Prunasin. Prunasin + H2O <=> Mandelonitrile + D-Glucose (R02558, EC 3.2.1.21). Catalysed by beta-glucosidase: DC20_05230, DC20_06460; beta-glucosidase: DC20_09465.
- Prunasin <=> Amygdalin. Prunasin + D-Glucose <=> Amygdalin + H2O (R02985, EC 3.2.1.21). Catalysed by beta-glucosidase: DC20_05230, DC20_06460; beta-glucosidase: DC20_09465.
- Isoquercitrin <=> Rutin. Rutin + H2O <=> Isoquercitrin + beta-L-Rhamnose (R13063, EC 3.2.1.40). Catalysed by alpha-L-rhamnosidase: DC20_21375, DC20_22175.
- Quercetin <=> Isoquercitrin. Isoquercitrin + H2O <=> Quercetin + beta-D-Glucose (R13065, EC 3.2.1.21). Catalysed by beta-glucosidase: DC20_05230, DC20_06460; beta-glucosidase: DC20_09465.
- Itaconate <=> Itaconyl-CoA. ATP + Itaconate + CoA <=> ADP + Orthophosphate + Itaconyl-CoA (R02404, EC 6.2.1.5). Catalysed by succinyl-CoA synthetase alpha subunit: DC20_04965; succinyl-CoA synthetase beta subunit: sucC.
- 2-Aminomuconate <=> gamma-Oxalocrotonate. 2-Aminomuconate + H2O <=> gamma-Oxalocrotonate + Ammonia (R03887, EC 3.5.99.5). Catalysed by 2-aminomuconate deaminase: DC20_11895.
- Glycerone phosphate <=> Methylglyoxal. Glycerone phosphate <=> Methylglyoxal + Orthophosphate (R01016, EC 4.2.3.3). Catalysed by methylglyoxal synthase: DC20_18510.
- GTP <=> Guanosine 3'-diphosphate 5'-triphosphate. ATP + GTP <=> AMP + Guanosine 3'-diphosphate 5'-triphosphate (R00429, EC 2.7.6.5). Catalysed by GTP diphosphokinase / guanosine-3',5'-bis(diphosphate) 3'-diphosphatase: DC20_01740.
- Guanosine 3'-diphosphate 5'-triphosphate <=> Guanosine 3',5'-bis(diphosphate). Guanosine 3'-diphosphate 5'-triphosphate + H2O <=> Guanosine 3',5'-bis(diphosphate) + Orthophosphate (R03409, EC 3.6.1.11, 3.6.1.40). Catalysed by exopolyphosphatase / guanosine-5'-triphosphate,3'-diphosphate pyrophosphatase: DC20_11780, DC20_20515.
- Guanosine 3',5'-bis(diphosphate) <=> GDP. Guanosine 3',5'-bis(diphosphate) + H2O <=> GDP + Diphosphate (R00336, EC 3.1.7.2). Catalysed by GTP diphosphokinase / guanosine-3',5'-bis(diphosphate) 3'-diphosphatase: DC20_01740.
- GDP <=> GTP. GTP + Pyruvate <=> GDP + Phosphoenolpyruvate (R00430, EC 2.7.1.40). Catalysed by pyruvate kinase: DC20_13015, DC20_17365.
- GTP <=> 3',5'-Cyclic GMP. GTP <=> 3',5'-Cyclic GMP + Diphosphate (R00434, EC 4.6.1.1). Catalysed by adenylate cyclase: DC20_06210, DC20_18105.
- Guanine <=> GMP. GMP + Diphosphate <=> Guanine + 5-Phospho-alpha-D-ribose 1-diphosphate (R01229, EC 2.4.2.8). Catalysed by hypoxanthine phosphoribosyltransferase: DC20_13315.
- Xanthine <=> Xanthosine 5'-phosphate. Xanthosine 5'-phosphate + Diphosphate <=> Xanthine + 5-Phospho-alpha-D-ribose 1-diphosphate (R02142, EC 2.4.2.8). Catalysed by hypoxanthine phosphoribosyltransferase: DC20_13315.
- Xanthosine 5'-phosphate <=> Xanthosine. Xanthosine 5'-phosphate + H2O <=> Xanthosine + Orthophosphate (R02719, EC 3.1.3.5). Catalysed by 5'-nucleotidase: DC20_03010; 5'/3'-nucleotidase: DC20_03455.
- Xanthosine <=> Xanthine. Xanthosine + Orthophosphate <=> Xanthine + alpha-D-Ribose 1-phosphate (R02297, EC 2.4.2.1). Catalysed by purine-nucleoside phosphorylase: DC20_01480.
- dGTP <=> dGMP. dGTP + H2O <=> dGMP + Diphosphate (R01855, EC 3.6.1.-). Catalysed by XTP/dITP diphosphohydrolase: DC20_12780.
- dGTP <=> Deoxyguanosine. dGTP + H2O <=> Deoxyguanosine + Triphosphate (R01856, EC 3.1.5.1). Catalysed by dGTPase: DC20_08925.
- Deoxyguanosine <=> dGMP. dGMP + H2O <=> Deoxyguanosine + Orthophosphate (R01968, EC 3.1.3.5). Catalysed by 5'-nucleotidase: DC20_03010; 5'/3'-nucleotidase: DC20_03455.
- Deoxyguanosine <=> Guanine. Deoxyguanosine + Orthophosphate <=> Guanine + 2-Deoxy-D-ribose 1-phosphate (R01969, EC 2.4.2.1). Catalysed by purine-nucleoside phosphorylase: DC20_01480.
- Dihydrofolate <=> Folate. Dihydrofolate + NAD+ <=> Folate + NADH + H+ (R02235, EC 1.5.1.3). Catalysed by dihydrofolate reductase: DC20_13820.
- Folate <=> Tetrahydrofolate. Tetrahydrofolate + 2 NAD+ <=> Folate + 2 NADH + 2 H+ (R00937, EC 1.5.1.3). Catalysed by dihydrofolate reductase: DC20_13820.
- Tetrahydrofolate <=> 10-Formyltetrahydrofolate. 10-Formyltetrahydrofolate + H2O <=> Formate + Tetrahydrofolate (R00944, EC 3.5.1.10). Catalysed by formyltetrahydrofolate deformylase: DC20_08920.
- Folinic acid <=> 5,10-Methenyltetrahydrofolate. ATP + Folinic acid + H+ <=> ADP + Orthophosphate + 5,10-Methenyltetrahydrofolate (R02301, EC 6.3.3.2). Catalysed by 5-formyltetrahydrofolate cyclo-ligase: DC20_06170.
- Tetrahydrofolate <=> 10-Formyltetrahydrofolate. L-Methionyl-tRNA + 10-Formyltetrahydrofolate <=> Tetrahydrofolate + N-Formylmethionyl-tRNA (R03940, EC 2.1.2.9). Catalysed by methionyl-tRNA formyltransferase: DC20_13825.
- Tetrahydrofolate <=> 5,10-Methenyltetrahydrofolate. 5'-Phosphoribosylglycinamide + 5,10-Methenyltetrahydrofolate + H2O <=> 5'-Phosphoribosyl-N-formylglycinamide + Tetrahydrofolate (R04326, EC 2.1.2.2). Catalysed by phosphoribosylglycinamide formyltransferase 1: DC20_04730.
- Folate <=> Tetrahydrofolate. Tetrahydrofolate + 2 NADP+ <=> Folate + 2 NADPH + 2 H+ (R00940, EC 1.5.1.3). Catalysed by dihydrofolate reductase: DC20_13820.
- Dihydrofolate <=> Folate. Dihydrofolate + NADP+ <=> Folate + NADPH + H+ (R02236, EC 1.5.1.3). Catalysed by dihydrofolate reductase: DC20_13820.
- L-Methionine <=> Methanethiol. O-Acetyl-L-homoserine + Methanethiol <=> L-Methionine + Acetate (R00651, EC 2.5.1.49). Catalysed by O-acetylhomoserine (thiol)-lyase: DC20_21060.
- Thiosulfate <=> Sulfite. Thiosulfate + Cyanide ion <=> Sulfite + Thiocyanate (R01931, EC 2.8.1.1). Catalysed by thiosulfate/3-mercaptopyruvate sulfurtransferase: DC20_02165; thiosulfate sulfurtransferase: DC20_18335.
- AMP <=> Adenine. AMP + H2O <=> Adenine + D-Ribose 5-phosphate (R00182, EC 3.2.2.4). Catalysed by AMP nucleosidase: DC20_20235.
- Adenosine <=> Adenine. Adenosine + Orthophosphate <=> Adenine + alpha-D-Ribose 1-phosphate (R01561, EC 2.4.2.1). Catalysed by purine-nucleoside phosphorylase: DC20_01480.
- ATP <=> 3',5'-Cyclic AMP. ATP <=> 3',5'-Cyclic AMP + Diphosphate (R00089, EC 4.6.1.1). Catalysed by adenylate cyclase: DC20_06210, DC20_18105.
- dATP <=> dADP. dATP + Pyruvate <=> dADP + Phosphoenolpyruvate (R01138, EC 2.7.1.40). Catalysed by pyruvate kinase: DC20_13015, DC20_17365.
- dADP <=> dAMP. ATP + dAMP <=> ADP + dADP (R01547, EC 2.7.4.3). Catalysed by adenylate kinase: DC20_13320.
- dAMP <=> Deoxyadenosine. dAMP + H2O <=> Deoxyadenosine + Orthophosphate (R02088, EC 3.1.3.5). Catalysed by 5'-nucleotidase: DC20_03010; 5'/3'-nucleotidase: DC20_03455.
